One subsystem of AGORA2 Escherichia coli EC1738, a genome-scale metabolic model of Escherichia coli EC1738, version 2.01: 3 reactions and 11 genes.

reaction | equation | compartment | EC | gene rule | PMID
Superoxide Dismutase | 2 H+ + 2 superoxide => Hydrogen peroxide + O2 | cytosol | 1.15.1.1 | ECEC1738_RS02310 or (WP_000007283.1 or ECEC1738_RS14175) or (ECEC1738_RS18815 or ECEC1738_RS14220) or WP_001297064.1 or WP_001296937.1 | -
hydrogen peroxide reductase (thioredoxin) | Hydrogen peroxide + Reduced thioredoxin => 2 H2O + Oxidized thioredoxin | cytosol | 1.11.1.7 | ECEC1738_RS02965 | -
Hydrogen-Peroxide:Hydrogen-Peroxide Oxidoreductase Ec:1.11.1.6 | 2 Hydrogen peroxide => 2 H2O + O2 | cytosol | 1.11.1.6 | (ECEC1738_RS13795 or WP_000488340.1 or ECEC1738_RS25100) or (ECEC1738_RS25100 or ECEC1738_RS13795 or WP_000488340.1) | -

Genes: ECEC1738_RS02310, WP_000007283.1, ECEC1738_RS14175, ECEC1738_RS18815, ECEC1738_RS14220, WP_001297064.1, WP_001296937.1, ECEC1738_RS02965, ECEC1738_RS13795, WP_000488340.1, ECEC1738_RS25100

Subsystem: ROS detoxification